One subsystem of Mergem of draft translated to metanetx (mergem v1.1.0) (natJimenez/eukaryo_methods), a genome-scale metabolic model of an organism or community that the file does not name: 4 reactions and 32 genes.
The model file names no subsystems; reactions are grouped by the subsystem or pathway that their identifiers have in BiGG, VMH, KEGG or MetaCyc, so a group may be only a fragment of its pathway.

reaction | equation | compartment | EC | gene rule | PMID
enolase | 2-phospho-D-glycerate <-> phosphoenolpyruvate + H2O | cytosol | - | gp_EGW__ZERO____SEVEN____NINE____NINE____SIX______FOUR____SIX______ONE__ or gp_EGW__ONE____THREE____SIX____THREE____FOUR______FOUR____SIX______ONE__ or gp_EGV__NINE____NINE____FIVE____FIVE____ZERO______FOUR____SIX______ONE__ or gp_EGV__NINE____SIX____SEVEN____ONE____ZERO______FOUR____SIX______ONE__ or gp_EGW__ONE____THREE____SIX____THREE____THREE______FOUR____SIX______ONE__ or gp_EGW__ZERO____FIVE____ZERO____FIVE____SIX______FOUR____SIX______ONE__ or gp_EGW__ZERO____ONE____EIGHT____SEVEN____THREE______FOUR____SIX______ONE__ or gp_EGV__NINE____TWO____NINE____SIX____NINE______FOUR____SIX______ONE__ or gp_EGV__NINE____EIGHT____ONE____FIVE____FOUR______FOUR____SIX______ONE__ or gp_EGV__NINE____THREE____ZERO____TWO____THREE______FOUR____SIX______ONE__ or gp_EGV__NINE____TWO____ZERO____TWO____THREE______FOUR____SIX______ONE__ or gp_EGV__NINE____NINE____FIVE____FIVE____ONE______FOUR____SIX______ONE__ or gp_EGW__ONE____THREE____SIX____THREE____TWO______FOUR____SIX______ONE__ or gp_EGV__NINE____SIX____FOUR____FOUR____NINE______FOUR____SIX______ONE__ or gp_EGW__ZERO____ONE____SEVEN____ONE____ZERO______FOUR____SIX______ONE__ or gp_EGW__ONE____FIVE____ZERO____SIX____FIVE______FOUR____SIX______ONE__ or gp_EGV__NINE____EIGHT____FIVE____FOUR____EIGHT______FOUR____SIX______ONE__ or gp_EGV__NINE____THREE____NINE____FOUR____THREE______FOUR____SIX______ONE__ | -
pyruvate kinase | H+ + phosphoenolpyruvate + ADP -> pyruvate + ATP | cytosol | - | gp_EGV__NINE____EIGHT____ZERO____SEVEN____SEVEN______FOUR____SIX______ONE__ or gp_EGW__ZERO____NINE____EIGHT____ONE____FOUR______FOUR____SIX______ONE__ or gp_EGW__ONE____FIVE____ONE____TWO____FIVE______FOUR____SIX______ONE__ or gp_EGV__NINE____ONE____NINE____THREE____EIGHT______FOUR____SIX______ONE__ or gp_EGV__NINE____FOUR____SIX____NINE____EIGHT______FOUR____SIX______ONE__ or gp_EGW__ZERO____FOUR____FIVE____TWO____FIVE______FOUR____SIX______ONE__ or gp_EGW__ZERO____FOUR____SEVEN____THREE____TWO______FOUR____SIX______ONE__ | -
phosphoglycerate mutase | 2-phospho-D-glycerate <-> 3-phospho-D-glycerate | cytosol | - | gp_EGV__NINE____THREE____FOUR____SEVEN____FOUR______FOUR____SIX______ONE__ or gp_EGW__ZERO____EIGHT____SIX____ONE____NINE______FOUR____SIX______ONE__ or gp_EGV__NINE____NINE____TWO____EIGHT____TWO______FOUR____SIX______ONE__ or gp_EGV__NINE____EIGHT____FOUR____ZERO____FOUR______FOUR____SIX______ONE__ or gp_EGW__ONE____FOUR____ZERO____FIVE____FOUR______FOUR____SIX______ONE__ | -
gluconolactonase | D-glucono-1,5-lactone + H2O -> H+ + D-gluconate | cytosol | - | gp_EGV__NINE____FIVE____SIX____ONE____SEVEN______FOUR____SIX______ONE__ or gp_EGW__ZERO____FOUR____NINE____EIGHT____FIVE______FOUR____SIX______ONE__ | -

Subsystem: Entner-Doudoroff pathway III (semi-phosphorylative)